A KEGG organism pathway
Organism: Rhodococcus sp. NJ-530 (Prokaryotes > Bacteria > Actinomycetota > Rhodococcus)
Projected from a reference pathway through KEGG orthologs, so not all of it need apply to this organism.
Only part of this genome's gene assignments is listed here.

Reactions
  3-Oxopalmitoyl-CoA <=> Tetradecanoyl-CoA + Acetyl-CoA. Tetradecanoyl-CoA + Acetyl-CoA <=> CoA + 3-Oxopalmitoyl-CoA (R03991, EC 2.3.1.16). Catalysed by acetyl-CoA acyltransferase: EHW12_04200, EHW12_30190.
  3-Oxotetradecanoyl-CoA <=> Lauroyl-CoA + Acetyl-CoA. Lauroyl-CoA + Acetyl-CoA <=> CoA + 3-Oxotetradecanoyl-CoA (R03858, EC 2.3.1.16). Catalysed by acetyl-CoA acyltransferase: EHW12_04200, EHW12_30190.
  3-Oxododecanoyl-CoA <=> Decanoyl-CoA + Acetyl-CoA. Decanoyl-CoA + Acetyl-CoA <=> CoA + 3-Oxododecanoyl-CoA (R04742, EC 2.3.1.16). Catalysed by acetyl-CoA acyltransferase: EHW12_04200, EHW12_30190.
  3-Oxodecanoyl-CoA <=> Octanoyl-CoA + Acetyl-CoA. Octanoyl-CoA + Acetyl-CoA <=> CoA + 3-Oxodecanoyl-CoA (R03778, EC 2.3.1.16). Catalysed by acetyl-CoA acyltransferase: EHW12_04200, EHW12_30190.
  3-Oxooctanoyl-CoA <=> Hexanoyl-CoA + Acetyl-CoA. Hexanoyl-CoA + Acetyl-CoA <=> CoA + 3-Oxooctanoyl-CoA (R04747, EC 2.3.1.16). Catalysed by acetyl-CoA acyltransferase: EHW12_04200, EHW12_30190.
  3-Oxohexanoyl-CoA <=> Butanoyl-CoA + Acetyl-CoA. Acetyl-CoA + Butanoyl-CoA <=> CoA + 3-Oxohexanoyl-CoA (R01177, EC 2.3.1.16). Catalysed by acetyl-CoA acyltransferase: EHW12_04200, EHW12_30190.
  Acetoacetyl-CoA <=> Acetyl-CoA. 2 Acetyl-CoA <=> CoA + Acetoacetyl-CoA (R00238, EC 2.3.1.16). Catalysed by acetyl-CoA acyltransferase: EHW12_04200, EHW12_30190.
  Hexadecanoic acid <=> Palmitoyl-CoA. ATP + Hexadecanoic acid + CoA <=> AMP + Palmitoyl-CoA + Diphosphate (R01280, EC 6.2.1.3). Catalysed by long-chain-fatty-acid---CoA ligase: EHW12_01980.
  Aldehyde <=> Fatty acid. Aldehyde + NAD+ + H2O <=> Fatty acid + NADH + H+ (R00631, EC 1.2.1.3). Catalysed by aldehyde dehydrogenase (NAD+): EHW12_16445.
  Oxidized rubredoxin => Reduced rubredoxin. 2 Reduced rubredoxin + NAD+ + H+ <=> 2 Oxidized rubredoxin + NADH (R02000, EC 1.18.1.3). Catalysed by 3-phenylpropionate/trans-cinnamate dioxygenase ferredoxin reductase component: EHW12_03895.

This pathway is Fatty acid degradation - Rhodococcus sp. NJ-530.
KEGG pathway rhon00071
Class: Metabolism > Lipid metabolism

Modules complete in this genome
  beta-Oxidation, acyl-CoA synthesis (M00086)
  beta-Oxidation (M00087)
